AGORA2 Helicobacter pylori 908: Inositol phosphate metabolism
Organism: Helicobacter pylori 908
3 reactions and 4 genes.
Reactions are grouped by the subsystem they have in other AGORA2 strains.

1. Inositol-1, 4, 5-Trisphosphate 3-Kinase
   ATP + 1D-myo-inositol 1,4,5-trisphosphate(6-) -> ADP + H+ + 1D-myo-inositol 1,3,4,5-tetrakisphosphate(8-)  (cytoplasm)
   Genes: HP908_RS01650 or WP_000833883.1

2. myo-Inositol-hexakisphosphate 6-phosphohydrolase
   H2O + myo-inositol hexakisphosphate(12-) <-> myo-inositol 1,3,4,5,6-pentakisphosphate(10-) + phosphate  (cytoplasm)
   Genes: HP908_RS03110

3. ATP:1-phosphatidyl-1D-myo-inositol-4-phosphate 5-phosphotransferase
   ATP + 1-phosphatidyl-1D-myo-inositol 4-phosphate(3-) <-> ADP + H+ + phosphatidylinositol 4,5-bisphosphate  (cytoplasm)
   Genes: WP_001164318.1